Sulfur cycle - Dendrobates tinctorius (dyeing poison frog)
KEGG pathway dtc01320
Organism: Dendrobates tinctorius (dyeing poison frog) (Eukaryotes > Animals > Amphibians > Anura)
Genes are placed on KEGG's reference pathway by orthology. The organism may not use every step.
Class: Pathway map

## Reactions
  Sulfate => Adenylyl sulfate. ATP + Sulfate <=> Diphosphate + Adenylyl sulfate (R00529, EC 2.7.7.4). Catalysed by 3'-phosphoadenosine 5'-phosphosulfate synthase: PAPSS2 (141051303), PAPSS1 (141086116).
  Adenylyl sulfate => 3'-Phosphoadenylyl sulfate. ATP + Adenylyl sulfate <=> ADP + 3'-Phosphoadenylyl sulfate (R00509, EC 2.7.1.25). Catalysed by 3'-phosphoadenosine 5'-phosphosulfate synthase: PAPSS2, PAPSS1.
